# Biosynthesis of secondary metabolites - Streptomyces sp. SCPE 10
KEGG pathway stsc01110
Organism: Streptomyces sp. SCPE 10
Genes are placed on KEGG's reference pathway by orthology. The organism may not use every step.
Only part of this genome's gene assignments is listed here.
Class: Pathway map

Reactions:
L-Glutamate <=> L-Glutamyl-tRNA(Glu). tRNA(Glu) + L-Glutamate + ATP <=> L-Glutamyl-tRNA(Glu) + Diphosphate + AMP (R05578, EC 6.1.1.17). Catalysed by glutamyl-tRNA synthetase: gltX (ACSP97_25135).
Glycine <=> Ammonia. Glycine + Tetrahydrofolate + NAD+ <=> 5,10-Methylenetetrahydrofolate + Ammonia + CO2 + NADH + H+ (R01221, EC 1.4.1.27). Catalysed by dihydrolipoyl dehydrogenase: lpdA (ACSP97_10855), lpdA (ACSP97_27905); glycine cleavage system T protein (aminomethyltransferase): gcvT (ACSP97_24705).
L-Methionine <=> S-Adenosyl-L-methionine. Orthophosphate + Diphosphate + S-Adenosyl-L-methionine <=> ATP + L-Methionine + H2O (R00177, EC 2.5.1.6). Catalysed by S-adenosylmethionine synthetase: metK (ACSP97_01910), metK (ACSP97_07340).
(2S,4S)-4-Hydroxy-2,3,4,5-tetrahydrodipicolinate <=> 2,3,4,5-Tetrahydrodipicolinate. 2,3,4,5-Tetrahydrodipicolinate + NAD+ + H2O <=> (2S,4S)-4-Hydroxy-2,3,4,5-tetrahydrodipicolinate + NADH + H+ (R04198, EC 1.17.1.8). Catalysed by 4-hydroxy-tetrahydrodipicolinate reductase: dapB (ACSP97_25930).
(2S,4S)-4-Hydroxy-2,3,4,5-tetrahydrodipicolinate <=> 2,3,4,5-Tetrahydrodipicolinate. 2,3,4,5-Tetrahydrodipicolinate + NADP+ + H2O <=> (2S,4S)-4-Hydroxy-2,3,4,5-tetrahydrodipicolinate + NADPH + H+ (R04199, EC 1.17.1.8). Catalysed by 4-hydroxy-tetrahydrodipicolinate reductase: dapB.
LL-2,6-Diaminoheptanedioate <=> meso-2,6-Diaminoheptanedioate (R02735, EC 5.1.1.7). Catalysed by diaminopimelate epimerase: dapF (ACSP97_26200).
2-Dehydro-3-deoxy-D-arabino-heptonate 7-phosphate <=> 3-Dehydroquinate. 2-Dehydro-3-deoxy-D-arabino-heptonate 7-phosphate <=> 3-Dehydroquinate + Orthophosphate (R03083, EC 4.2.3.4). Catalysed by 3-dehydroquinate synthase: aroB (ACSP97_07430).
L-Glutamate + L-Cysteine => gamma-L-Glutamyl-L-cysteine. ATP + L-Glutamate + L-Cysteine <=> ADP + Orthophosphate + gamma-L-Glutamyl-L-cysteine (R00894, EC 6.3.2.2). Catalysed by glutamate---cysteine ligase: egtA (ACSP97_32100).
Pyruvate <=> Phosphoenolpyruvate. ATP + Pyruvate <=> ADP + Phosphoenolpyruvate (R00200, EC 2.7.1.40). Catalysed by pyruvate kinase: pyk (ACSP97_10005), pyk (ACSP97_24450).
Pyruvate <=> Acetyl-CoA. Pyruvate + CoA + NAD+ <=> Acetyl-CoA + CO2 + NADH + H+ (R00209, EC 1.2.1.104). Catalysed by dihydrolipoyl dehydrogenase: lpdA.
2-Oxoglutarate <=> Succinyl-CoA. 2-Oxoglutarate + CoA + NAD+ <=> Succinyl-CoA + CO2 + NADH + H+ (R08549, EC 1.2.1.105). Catalysed by dihydrolipoyl dehydrogenase: lpdA.
N-Acetyl-L-glutamate <=> N-Acetyl-L-glutamate 5-phosphate. ATP + N-Acetyl-L-glutamate <=> ADP + N-Acetyl-L-glutamate 5-phosphate (R02649, EC 2.7.2.8). Catalysed by acetylglutamate kinase: argB (ACSP97_07905).
L-Serine <=> O-Phospho-L-serine. O-Phospho-L-serine + H2O <=> L-Serine + Orthophosphate (R00582, EC 3.1.3.3). Catalysed by phosphoserine phosphatase: serB (ACSP97_09045).
L-Homocysteine <=> L-Methionine. S-Methyl-L-methionine + L-Homocysteine <=> 2 L-Methionine (R11063, EC 2.1.1.10). Catalysed by homocysteine S-methyltransferase: mmuM (ACSP97_28060).
N-Acetyl-L-glutamate 5-semialdehyde <=> N-Acetyl-L-glutamate 5-phosphate. N-Acetyl-L-glutamate 5-semialdehyde + Orthophosphate + NADP+ <=> N-Acetyl-L-glutamate 5-phosphate + NADPH + H+ (R03443, EC 1.2.1.38). Catalysed by N-acetyl-gamma-glutamyl-phosphate reductase: argC (ACSP97_07915).
D-Glyceraldehyde 3-phosphate <=> Glycerone phosphate (R01015, EC 5.3.1.1). Catalysed by triosephosphate isomerase (TIM): tpiA (ACSP97_09640).
2-Oxoadipate <=> Glutaryl-CoA. 2-Oxoadipate + CoA + NAD+ <=> Glutaryl-CoA + CO2 + NADH + H+ (R01933, EC 1.2.1.-). Catalysed by dihydrolipoyl dehydrogenase: lpdA.
D-Glucose 1-phosphate <=> alpha-D-Glucose 6-phosphate (R00959, EC 5.4.2.2). Catalysed by phosphoglucomutase: pgm (ACSP97_03190).
6-Phospho-D-gluconate <=> D-Ribulose 5-phosphate. 6-Phospho-D-gluconate + NADP+ <=> D-Ribulose 5-phosphate + CO2 + NADPH + H+ (R01528, EC 1.1.1.44). Catalysed by 6-phosphogluconate dehydrogenase: gnd (ACSP97_18045), gnd (ACSP97_29665), gndA (ACSP97_31880).
6-Phospho-D-gluconate <=> D-Ribulose 5-phosphate. 6-Phospho-D-gluconate + NAD+ <=> D-Ribulose 5-phosphate + CO2 + NADH + H+ (R10221, EC 1.1.1.343). Catalysed by 6-phosphogluconate dehydrogenase: gnd, gndA.
D-Glucose 1-phosphate <=> D-Glucose 6-phosphate (R08639, EC 5.4.2.2). Catalysed by phosphoglucomutase: pgm.
Starch <=> D-Glucose 1-phosphate. Starch + Orthophosphate <=> Amylose + D-Glucose 1-phosphate (R02111, EC 2.4.1.1). Catalysed by 4-alpha-glucanotransferase: malQ (ACSP97_13200).
Succinate <=> Succinyl-CoA. ATP + Succinate + CoA <=> ADP + Orthophosphate + Succinyl-CoA (R00405, EC 6.2.1.5). Catalysed by succinyl-CoA synthetase alpha subunit: sucD (ACSP97_21840); succinyl-CoA synthetase beta subunit: sucC (ACSP97_21835).
Xanthosine 5'-phosphate <=> Xanthine. Xanthosine 5'-phosphate + Diphosphate <=> Xanthine + 5-Phospho-alpha-D-ribose 1-diphosphate (R02142, EC 2.4.2.8). Catalysed by hypoxanthine phosphoribosyltransferase: hpt (ACSP97_19975).
Sulfate <=> Adenylyl sulfate. ATP + Sulfate <=> Diphosphate + Adenylyl sulfate (R00529, EC 2.7.7.4). Catalysed by sulfate adenylyltransferase subunit 2: cysD (ACSP97_27975).
beta-D-Glucose <=> beta-D-Glucose 6-phosphate. Polyphosphate + beta-D-Glucose <=> Polyphosphate + beta-D-Glucose 6-phosphate (R02187, EC 2.7.1.63). Catalysed by polyphosphate glucokinase: ppgK (ACSP97_22815).
alpha-D-Glucose <=> alpha-D-Glucose 6-phosphate. Polyphosphate + alpha-D-Glucose <=> Polyphosphate + alpha-D-Glucose 6-phosphate (R02189, EC 2.7.1.63). Catalysed by polyphosphate glucokinase: ppgK.
5'-Phosphoribosyl-N-formylglycinamide <=> 2-(Formamido)-N1-(5'-phosphoribosyl)acetamidine. ATP + 5'-Phosphoribosyl-N-formylglycinamide + L-Glutamine + H2O <=> ADP + Orthophosphate + 2-(Formamido)-N1-(5'-phosphoribosyl)acetamidine + L-Glutamate (R04463, EC 6.3.5.3). Catalysed by phosphoribosylformylglycinamidine synthase subunit PurL: purL (ACSP97_18790).
2-(Formamido)-N1-(5'-phosphoribosyl)acetamidine <=> Aminoimidazole ribotide. ATP + 2-(Formamido)-N1-(5'-phosphoribosyl)acetamidine <=> ADP + Orthophosphate + Aminoimidazole ribotide (R04208, EC 6.3.3.1). Catalysed by phosphoribosylformylglycinamidine cyclo-ligase: purM (ACSP97_18815).
(S)-3-Methyl-2-oxopentanoic acid + Enzyme N6-(lipoyl)lysine <=> [Dihydrolipoyllysine-residue (2-methylpropanoyl)transferase] S-(2-methylbutanoyl)dihydrolipoyllysine + CO2 (R04225, EC 1.2.4.4). Catalysed by 2-oxoisovalerate dehydrogenase E1 component subunit alpha: pdhA (ACSP97_17730), pdhA (ACSP97_17790).
Enzyme N6-(dihydrolipoyl)lysine + NAD+ <=> Enzyme N6-(lipoyl)lysine + NADH + H+ (R07618, EC 1.8.1.4). Catalysed by dihydrolipoyl dehydrogenase: lpdA.
